# De Novo Triacylglycerol Biosynthesis TG(21:0/i-22:0/i-17:0) (SMP0035975, PW036877)

Organism: Homo sapiens
Category: Metabolic

## Description
A triglyceride (TG, triacylglycerol, TAG, or triacylglyceride) is an ester derived from glycerol and three fatty acids. Triglycerides are the main constituents of body fat in humans and other animals, as well as vegetable fat. They are also present in the blood to enable the bidirectional transference of adipose fat and blood glucose from the liver, and are a major component of human skin oils. (Wikipedia) De novo biosynthesis of triglycerides is also known as the phosphatidic acid pathway, and it is mainly associated with the liver and adipose tissue. All membrane-localized enzymes are coloured dark green in the image. First, dihydroxyacetone phosphate (or glycerone phosphate) from glycolysis is used by the cytosolic enzyme glycerol-3-phosphate dehydrogenase [NAD(+)] to synthesize sn-glycerol 3-phosphate. Second, the mitochondrial outer membrane enzyme glycerol-3-phosphate acyltransferase esterifies an acyl-group to the sn-1 position of sn-glycerol 3-phosphate to form 1-acyl-sn-glycerol 3-phosphate (lysophosphatidic acid or LPA). The next three steps are localized to the endoplasmic reticulum membrane. The enzyme 1-acyl-sn-glycerol-3-phosphate acyltransferase converts LPA into phosphatidic acid (1,2-diacyl-sn-glycerol 3-phosphate) by esterifying an acyl-group to the sn-2 position of the glycerol backbone. Next, magnesium-dependent phosphatidate phosphatase catalyzes the conversion of phosphatidic acid into diacylglycerol. Last, the enzyme diacylglycerol O-acyltransferase synthesizes triacylglycerol from diacylglycerol and a fatty acyl-CoA.

## Reactions
1. NADH + Dihydroxyacetone phosphate + Hydrogen Ion => NAD + Glycerol 3-phosphate; catalyst: Glycerol-3-phosphate dehydrogenase [NAD(+)], cytoplasmic (GPD1)
2. Heneicosanoyl-CoA + Glycerol 3-phosphate => Coenzyme A + LPA(21:0/0:0); catalyst: Glycerol-3-phosphate acyltransferase 1, mitochondrial (GPAM)
3. LPA(21:0/0:0) + Isodocosanoyl-CoA => Coenzyme A + PA(21:0/i-22:0); catalyst: 1-acyl-sn-glycerol-3-phosphate acyltransferase alpha (AGPAT1)
4. Water + PA(21:0/i-22:0) => DG(21:0/i-22:0/0:0) + Phosphate; catalyst: Phosphatidate phosphatase LPIN1 (LPIN1)
5. Isoheptadecanoyl-CoA + DG(21:0/i-22:0/0:0) => Coenzyme A + TG(21:0/i-22:0/i-17:0); catalyst: Diacylglycerol O-acyltransferase 1 (DGAT1)

## Linked pathways
Glycolysis via Dihydroxyacetone phosphate

## Proteins
Glycerol-3-phosphate acyltransferase 1, mitochondrial (GPAM, Q9HCL2); Glycerol-3-phosphate dehydrogenase [NAD(+)], cytoplasmic (GPD1, P21695); 1-acyl-sn-glycerol-3-phosphate acyltransferase alpha (AGPAT1, Q99943); Diacylglycerol O-acyltransferase 1 (DGAT1, O75907); Phosphatidate phosphatase LPIN1 (LPIN1, Q14693)

## Metabolites
Coenzyme A; DG(21:0/i-22:0/0:0); Dihydroxyacetone phosphate; Glycerol 3-phosphate; Heneicosanoyl-CoA; Hydrogen Ion; Isodocosanoyl-CoA; Isoheptadecanoyl-CoA; LPA(21:0/0:0); NAD; NADH; PA(21:0/i-22:0); Phosphate; TG(21:0/i-22:0/i-17:0); Water

## References
PMID 18238778, PMID 21873652, PMID 16214399, PMID 8944226, PMID 24549054, PMID 7772607, PMID 14702039, PMID 17974005